Model Exported from COBRA Toolbox (emilpaulitz/PCM): Water-water cycle (part 14 of 15)
Organism: an organism or community that the file does not name
859 reactions and 61 genes.

- 2 H2O, water [chloroplast] + 4 H+, proton [chloroplast] + 4 Photon [chloroplast] + 2 Plastoquinone-9 [chloroplast] -> O2, oxygen [chloroplast] + 4 H+, proton [thylakoidLumen] + 2 Plastoquinol-9 [chloroplast]. photosystem II (EC 1.10.3.9), encoded by ATZin9_CG10040 and ATZin9_CG10200 and ATZin9_CG10860 and ATZin9_CG10940 and AtCg00070 and AtCg00080 and AtCg00220 and AtCg00270 and AtCg00300 and AtCg00550 and AtCg00560 and AtCg00570 and AtCg00580 and AtCg00690 and AtCg00700 and ATZin9_1G15510 and ATZin9_1G42340 and ATZin9_1G59980 and ATZin9_1G70640 and ATZin9_2G15290 and ATZin9_2G30920 and ATZin9_3G30300 and ATZin9_3G46220 and ATZin9_4G14790. KEGG R09503.
- 2 H2O, water [chloroplast] + 4 H+, proton [chloroplast] + 4 Photon [chloroplast] + 2 Plastoquinone-9 [chloroplast] -> O2, oxygen [chloroplast] + 4 H+, proton [thylakoidLumen] + 2 Plastoquinol-9 [chloroplast]. photosystem II (EC 1.10.3.9), encoded by ATZin9_CG10140 and ATZin9_CG10200 and ATZin9_CG10800 and ATZin9_CG10860 and AtCg00070 and AtCg00080 and AtCg00220 and AtCg00270 and AtCg00300 and AtCg00550 and AtCg00560 and AtCg00570 and AtCg00580 and AtCg00690 and AtCg00700 and ATZin9_1G15510 and ATZin9_1G42340 and ATZin9_1G59980 and ATZin9_1G70640 and ATZin9_2G15290 and ATZin9_2G30920 and ATZin9_3G30300 and ATZin9_3G46220 and ATZin9_4G14790. KEGG R09503.
- 2 H2O, water [chloroplast] + 4 H+, proton [chloroplast] + 4 Photon [chloroplast] + 2 Plastoquinone-9 [chloroplast] -> O2, oxygen [chloroplast] + 4 H+, proton [thylakoidLumen] + 2 Plastoquinol-9 [chloroplast]. photosystem II (EC 1.10.3.9), encoded by ATZin9_CG10140 and ATZin9_CG10200 and ATZin9_CG10790 and ATZin9_CG10870 and AtCg00070 and AtCg00080 and AtCg00220 and AtCg00270 and AtCg00300 and AtCg00550 and AtCg00560 and AtCg00570 and AtCg00580 and AtCg00690 and AtCg00700 and ATZin9_1G15510 and ATZin9_1G42340 and ATZin9_1G59980 and ATZin9_1G70640 and ATZin9_2G15290 and ATZin9_2G30920 and ATZin9_3G30300 and ATZin9_3G46220 and ATZin9_4G14790. KEGG R09503.
- 2 H2O, water [chloroplast] + 4 H+, proton [chloroplast] + 4 Photon [chloroplast] + 2 Plastoquinone-9 [chloroplast] -> O2, oxygen [chloroplast] + 4 H+, proton [thylakoidLumen] + 2 Plastoquinol-9 [chloroplast]. photosystem II (EC 1.10.3.9), encoded by ATZin9_CG10440 and ATZin9_CG10540 and ATZin9_CG10550 and ATZin9_CG11140 and AtCg00070 and AtCg00080 and AtCg00220 and AtCg00270 and AtCg00300 and AtCg00550 and AtCg00560 and AtCg00570 and AtCg00580 and AtCg00690 and AtCg00700 and ATZin9_1G15510 and ATZin9_1G42340 and ATZin9_1G59980 and ATZin9_1G70640 and ATZin9_2G15290 and ATZin9_2G30920 and ATZin9_3G30300 and ATZin9_4G28790 and ATZin9_5G64690. KEGG R09503.
- 2 H2O, water [chloroplast] + 4 H+, proton [chloroplast] + 4 Photon [chloroplast] + 2 Plastoquinone-9 [chloroplast] -> O2, oxygen [chloroplast] + 4 H+, proton [thylakoidLumen] + 2 Plastoquinol-9 [chloroplast]. photosystem II (EC 1.10.3.9), encoded by ATZin9_CG10200 and ATZin9_CG10320 and ATZin9_CG10330 and ATZin9_CG11140 and AtCg00070 and AtCg00080 and AtCg00220 and AtCg00270 and AtCg00300 and AtCg00550 and AtCg00560 and AtCg00570 and AtCg00580 and AtCg00690 and AtCg00700 and ATZin9_1G15510 and ATZin9_1G42340 and ATZin9_1G59980 and ATZin9_1G70640 and ATZin9_2G15290 and ATZin9_2G30920 and ATZin9_3G30300 and ATZin9_3G46220 and ATZin9_4G14790. KEGG R09503.
- 2 H2O, water [chloroplast] + 4 H+, proton [chloroplast] + 4 Photon [chloroplast] + 2 Plastoquinone-9 [chloroplast] -> O2, oxygen [chloroplast] + 4 H+, proton [thylakoidLumen] + 2 Plastoquinol-9 [chloroplast]. photosystem II (EC 1.10.3.9), encoded by ATZin9_CG10140 and ATZin9_CG10440 and ATZin9_CG10550 and ATZin9_CG10860 and AtCg00070 and AtCg00080 and AtCg00220 and AtCg00270 and AtCg00300 and AtCg00550 and AtCg00560 and AtCg00570 and AtCg00580 and AtCg00690 and AtCg00700 and ATZin9_1G15510 and ATZin9_1G42340 and ATZin9_1G59980 and ATZin9_1G70640 and ATZin9_2G15290 and ATZin9_2G30920 and ATZin9_3G30300 and ATZin9_3G46220 and ATZin9_4G14790. KEGG R09503.
- 2 H2O, water [chloroplast] + 4 H+, proton [chloroplast] + 4 Photon [chloroplast] + 2 Plastoquinone-9 [chloroplast] -> O2, oxygen [chloroplast] + 4 H+, proton [thylakoidLumen] + 2 Plastoquinol-9 [chloroplast]. photosystem II (EC 1.10.3.9), encoded by ATZin9_CG10140 and ATZin9_CG10440 and ATZin9_CG10540 and ATZin9_CG10870 and AtCg00070 and AtCg00080 and AtCg00220 and AtCg00270 and AtCg00300 and AtCg00550 and AtCg00560 and AtCg00570 and AtCg00580 and AtCg00690 and AtCg00700 and ATZin9_1G15510 and ATZin9_1G42340 and ATZin9_1G59980 and ATZin9_1G70640 and ATZin9_2G15290 and ATZin9_2G30920 and ATZin9_3G30300 and ATZin9_3G46220 and ATZin9_4G14790. KEGG R09503.
- 2 H2O, water [chloroplast] + 4 H+, proton [chloroplast] + 4 Photon [chloroplast] + 2 Plastoquinone-9 [chloroplast] -> O2, oxygen [chloroplast] + 4 H+, proton [thylakoidLumen] + 2 Plastoquinol-9 [chloroplast]. photosystem II (EC 1.10.3.9), encoded by ATZin9_CG10040 and ATZin9_CG10200 and ATZin9_CG10860 and ATZin9_CG10870 and AtCg00070 and AtCg00080 and AtCg00220 and AtCg00270 and AtCg00300 and AtCg00550 and AtCg00560 and AtCg00570 and AtCg00580 and AtCg00690 and AtCg00700 and ATZin9_1G15510 and ATZin9_1G42340 and ATZin9_1G59980 and ATZin9_1G70640 and ATZin9_2G15290 and ATZin9_2G30920 and ATZin9_3G30300 and ATZin9_3G46220 and ATZin9_4G14790. KEGG R09503.
- 2 H2O, water [chloroplast] + 4 H+, proton [chloroplast] + 4 Photon [chloroplast] + 2 Plastoquinone-9 [chloroplast] -> O2, oxygen [chloroplast] + 4 H+, proton [thylakoidLumen] + 2 Plastoquinol-9 [chloroplast]. photosystem II (EC 1.10.3.9), encoded by ATZin9_CG10040 and ATZin9_CG10200 and ATZin9_CG10800 and ATZin9_CG10930 and AtCg00070 and AtCg00080 and AtCg00220 and AtCg00270 and AtCg00300 and AtCg00550 and AtCg00560 and AtCg00570 and AtCg00580 and AtCg00690 and AtCg00700 and ATZin9_1G15510 and ATZin9_1G42340 and ATZin9_1G59980 and ATZin9_1G70640 and ATZin9_2G15290 and ATZin9_2G30920 and ATZin9_3G30300 and ATZin9_3G46220 and ATZin9_4G14790. KEGG R09503.
- 2 H2O, water [chloroplast] + 4 H+, proton [chloroplast] + 4 Photon [chloroplast] + 2 Plastoquinone-9 [chloroplast] -> O2, oxygen [chloroplast] + 4 H+, proton [thylakoidLumen] + 2 Plastoquinol-9 [chloroplast]. photosystem II (EC 1.10.3.9), encoded by ATZin9_CG10040 and ATZin9_CG10200 and ATZin9_CG10790 and ATZin9_CG10940 and AtCg00070 and AtCg00080 and AtCg00220 and AtCg00270 and AtCg00300 and AtCg00550 and AtCg00560 and AtCg00570 and AtCg00580 and AtCg00690 and AtCg00700 and ATZin9_1G15510 and ATZin9_1G42340 and ATZin9_1G59980 and ATZin9_1G70640 and ATZin9_2G15290 and ATZin9_2G30920 and ATZin9_3G30300 and ATZin9_3G46220 and ATZin9_4G14790. KEGG R09503.
- 2 H2O, water [chloroplast] + 4 H+, proton [chloroplast] + 4 Photon [chloroplast] + 2 Plastoquinone-9 [chloroplast] -> O2, oxygen [chloroplast] + 4 H+, proton [thylakoidLumen] + 2 Plastoquinol-9 [chloroplast]. photosystem II (EC 1.10.3.9), encoded by ATZin9_CG10040 and ATZin9_CG10440 and ATZin9_CG10550 and ATZin9_CG10930 and AtCg00070 and AtCg00080 and AtCg00220 and AtCg00270 and AtCg00300 and AtCg00550 and AtCg00560 and AtCg00570 and AtCg00580 and AtCg00690 and AtCg00700 and ATZin9_1G15510 and ATZin9_1G42340 and ATZin9_1G59980 and ATZin9_1G70640 and ATZin9_2G15290 and ATZin9_2G30920 and ATZin9_3G30300 and ATZin9_3G46220 and ATZin9_4G14790. KEGG R09503.
- 2 H2O, water [chloroplast] + 4 H+, proton [chloroplast] + 4 Photon [chloroplast] + 2 Plastoquinone-9 [chloroplast] -> O2, oxygen [chloroplast] + 4 H+, proton [thylakoidLumen] + 2 Plastoquinol-9 [chloroplast]. photosystem II (EC 1.10.3.9), encoded by ATZin9_CG10040 and ATZin9_CG10440 and ATZin9_CG10540 and ATZin9_CG10940 and AtCg00070 and AtCg00080 and AtCg00220 and AtCg00270 and AtCg00300 and AtCg00550 and AtCg00560 and AtCg00570 and AtCg00580 and AtCg00690 and AtCg00700 and ATZin9_1G15510 and ATZin9_1G42340 and ATZin9_1G59980 and ATZin9_1G70640 and ATZin9_2G15290 and ATZin9_2G30920 and ATZin9_3G30300 and ATZin9_3G46220 and ATZin9_4G14790. KEGG R09503.
- 2 H2O, water [chloroplast] + 4 H+, proton [chloroplast] + 4 Photon [chloroplast] + 2 Plastoquinone-9 [chloroplast] -> O2, oxygen [chloroplast] + 4 H+, proton [thylakoidLumen] + 2 Plastoquinol-9 [chloroplast]. photosystem II (EC 1.10.3.9), encoded by ATZin9_CG10140 and ATZin9_CG10200 and ATZin9_CG10790 and ATZin9_CG10800 and AtCg00070 and AtCg00080 and AtCg00220 and AtCg00270 and AtCg00300 and AtCg00550 and AtCg00560 and AtCg00570 and AtCg00580 and AtCg00690 and AtCg00700 and ATZin9_1G15510 and ATZin9_1G42340 and ATZin9_1G59980 and ATZin9_1G70640 and ATZin9_2G15290 and ATZin9_2G30920 and ATZin9_3G30300 and ATZin9_3G46220 and ATZin9_4G14790. KEGG R09503.
- 2 H2O, water [chloroplast] + 4 H+, proton [chloroplast] + 4 Photon [chloroplast] + 2 Plastoquinone-9 [chloroplast] -> O2, oxygen [chloroplast] + 4 H+, proton [thylakoidLumen] + 2 Plastoquinol-9 [chloroplast]. photosystem II (EC 1.10.3.9), encoded by ATZin9_CG10140 and ATZin9_CG10440 and ATZin9_CG10550 and ATZin9_CG10790 and AtCg00070 and AtCg00080 and AtCg00220 and AtCg00270 and AtCg00300 and AtCg00550 and AtCg00560 and AtCg00570 and AtCg00580 and AtCg00690 and AtCg00700 and ATZin9_1G15510 and ATZin9_1G42340 and ATZin9_1G59980 and ATZin9_1G70640 and ATZin9_2G15290 and ATZin9_2G30920 and ATZin9_3G30300 and ATZin9_3G46220 and ATZin9_4G14790. KEGG R09503.
- 2 H2O, water [chloroplast] + 4 H+, proton [chloroplast] + 4 Photon [chloroplast] + 2 Plastoquinone-9 [chloroplast] -> O2, oxygen [chloroplast] + 4 H+, proton [thylakoidLumen] + 2 Plastoquinol-9 [chloroplast]. photosystem II (EC 1.10.3.9), encoded by ATZin9_CG10200 and ATZin9_CG10330 and ATZin9_CG10930 and ATZin9_CG11200 and AtCg00070 and AtCg00080 and AtCg00220 and AtCg00270 and AtCg00300 and AtCg00550 and AtCg00560 and AtCg00570 and AtCg00580 and AtCg00690 and AtCg00700 and ATZin9_1G15510 and ATZin9_1G42340 and ATZin9_1G59980 and ATZin9_1G70640 and ATZin9_2G15290 and ATZin9_2G30920 and ATZin9_3G30300 and ATZin9_4G28790 and ATZin9_5G64690. KEGG R09503.
- 2 H2O, water [chloroplast] + 4 H+, proton [chloroplast] + 4 Photon [chloroplast] + 2 Plastoquinone-9 [chloroplast] -> O2, oxygen [chloroplast] + 4 H+, proton [thylakoidLumen] + 2 Plastoquinol-9 [chloroplast]. photosystem II (EC 1.10.3.9), encoded by ATZin9_CG10140 and ATZin9_CG10440 and ATZin9_CG10540 and ATZin9_CG10800 and AtCg00070 and AtCg00080 and AtCg00220 and AtCg00270 and AtCg00300 and AtCg00550 and AtCg00560 and AtCg00570 and AtCg00580 and AtCg00690 and AtCg00700 and ATZin9_1G15510 and ATZin9_1G42340 and ATZin9_1G59980 and ATZin9_1G70640 and ATZin9_2G15290 and ATZin9_2G30920 and ATZin9_3G30300 and ATZin9_3G46220 and ATZin9_4G14790. KEGG R09503.
- 2 H2O, water [chloroplast] + 4 H+, proton [chloroplast] + 4 Photon [chloroplast] + 2 Plastoquinone-9 [chloroplast] -> O2, oxygen [chloroplast] + 4 H+, proton [thylakoidLumen] + 2 Plastoquinol-9 [chloroplast]. photosystem II (EC 1.10.3.9), encoded by ATZin9_CG10040 and ATZin9_CG10200 and ATZin9_CG10800 and ATZin9_CG10860 and AtCg00070 and AtCg00080 and AtCg00220 and AtCg00270 and AtCg00300 and AtCg00550 and AtCg00560 and AtCg00570 and AtCg00580 and AtCg00690 and AtCg00700 and ATZin9_1G15510 and ATZin9_1G42340 and ATZin9_1G59980 and ATZin9_1G70640 and ATZin9_2G15290 and ATZin9_2G30920 and ATZin9_3G30300 and ATZin9_3G46220 and ATZin9_4G14790. KEGG R09503.
- 2 H2O, water [chloroplast] + 4 H+, proton [chloroplast] + 4 Photon [chloroplast] + 2 Plastoquinone-9 [chloroplast] -> O2, oxygen [chloroplast] + 4 H+, proton [thylakoidLumen] + 2 Plastoquinol-9 [chloroplast]. photosystem II (EC 1.10.3.9), encoded by ATZin9_CG10040 and ATZin9_CG10200 and ATZin9_CG10790 and ATZin9_CG10870 and AtCg00070 and AtCg00080 and AtCg00220 and AtCg00270 and AtCg00300 and AtCg00550 and AtCg00560 and AtCg00570 and AtCg00580 and AtCg00690 and AtCg00700 and ATZin9_1G15510 and ATZin9_1G42340 and ATZin9_1G59980 and ATZin9_1G70640 and ATZin9_2G15290 and ATZin9_2G30920 and ATZin9_3G30300 and ATZin9_3G46220 and ATZin9_4G14790. KEGG R09503.
- 2 H2O, water [chloroplast] + 4 H+, proton [chloroplast] + 4 Photon [chloroplast] + 2 Plastoquinone-9 [chloroplast] -> O2, oxygen [chloroplast] + 4 H+, proton [thylakoidLumen] + 2 Plastoquinol-9 [chloroplast]. photosystem II (EC 1.10.3.9), encoded by ATZin9_CG10040 and ATZin9_CG10440 and ATZin9_CG10550 and ATZin9_CG10860 and AtCg00070 and AtCg00080 and AtCg00220 and AtCg00270 and AtCg00300 and AtCg00550 and AtCg00560 and AtCg00570 and AtCg00580 and AtCg00690 and AtCg00700 and ATZin9_1G15510 and ATZin9_1G42340 and ATZin9_1G59980 and ATZin9_1G70640 and ATZin9_2G15290 and ATZin9_2G30920 and ATZin9_3G30300 and ATZin9_3G46220 and ATZin9_4G14790. KEGG R09503.
- 2 H2O, water [chloroplast] + 4 H+, proton [chloroplast] + 4 Photon [chloroplast] + 2 Plastoquinone-9 [chloroplast] -> O2, oxygen [chloroplast] + 4 H+, proton [thylakoidLumen] + 2 Plastoquinol-9 [chloroplast]. photosystem II (EC 1.10.3.9), encoded by ATZin9_CG10040 and ATZin9_CG10440 and ATZin9_CG10540 and ATZin9_CG10870 and AtCg00070 and AtCg00080 and AtCg00220 and AtCg00270 and AtCg00300 and AtCg00550 and AtCg00560 and AtCg00570 and AtCg00580 and AtCg00690 and AtCg00700 and ATZin9_1G15510 and ATZin9_1G42340 and ATZin9_1G59980 and ATZin9_1G70640 and ATZin9_2G15290 and ATZin9_2G30920 and ATZin9_3G30300 and ATZin9_3G46220 and ATZin9_4G14790. KEGG R09503.
- 2 H2O, water [chloroplast] + 4 H+, proton [chloroplast] + 4 Photon [chloroplast] + 2 Plastoquinone-9 [chloroplast] -> O2, oxygen [chloroplast] + 4 H+, proton [thylakoidLumen] + 2 Plastoquinol-9 [chloroplast]. photosystem II (EC 1.10.3.9), encoded by ATZin9_CG10140 and ATZin9_CG10330 and ATZin9_CG10440 and ATZin9_CG10930 and AtCg00070 and AtCg00080 and AtCg00220 and AtCg00270 and AtCg00300 and AtCg00550 and AtCg00560 and AtCg00570 and AtCg00580 and AtCg00690 and AtCg00700 and ATZin9_1G15510 and ATZin9_1G42340 and ATZin9_1G59980 and ATZin9_1G70640 and ATZin9_2G15290 and ATZin9_2G30920 and ATZin9_3G30300 and ATZin9_3G46220 and ATZin9_4G14790. KEGG R09503.
- 2 H2O, water [chloroplast] + 4 H+, proton [chloroplast] + 4 Photon [chloroplast] + 2 Plastoquinone-9 [chloroplast] -> O2, oxygen [chloroplast] + 4 H+, proton [thylakoidLumen] + 2 Plastoquinol-9 [chloroplast]. photosystem II (EC 1.10.3.9), encoded by ATZin9_CG10140 and ATZin9_CG10320 and ATZin9_CG10440 and ATZin9_CG10940 and AtCg00070 and AtCg00080 and AtCg00220 and AtCg00270 and AtCg00300 and AtCg00550 and AtCg00560 and AtCg00570 and AtCg00580 and AtCg00690 and AtCg00700 and ATZin9_1G15510 and ATZin9_1G42340 and ATZin9_1G59980 and ATZin9_1G70640 and ATZin9_2G15290 and ATZin9_2G30920 and ATZin9_3G30300 and ATZin9_3G46220 and ATZin9_4G14790. KEGG R09503.
- 2 H2O, water [chloroplast] + 4 H+, proton [chloroplast] + 4 Photon [chloroplast] + 2 Plastoquinone-9 [chloroplast] -> O2, oxygen [chloroplast] + 4 H+, proton [thylakoidLumen] + 2 Plastoquinol-9 [chloroplast]. photosystem II (EC 1.10.3.9), encoded by ATZin9_CG10040 and ATZin9_CG10200 and ATZin9_CG10790 and ATZin9_CG10800 and AtCg00070 and AtCg00080 and AtCg00220 and AtCg00270 and AtCg00300 and AtCg00550 and AtCg00560 and AtCg00570 and AtCg00580 and AtCg00690 and AtCg00700 and ATZin9_1G15510 and ATZin9_1G42340 and ATZin9_1G59980 and ATZin9_1G70640 and ATZin9_2G15290 and ATZin9_2G30920 and ATZin9_3G30300 and ATZin9_3G46220 and ATZin9_4G14790. KEGG R09503.
- 2 H2O, water [chloroplast] + 4 H+, proton [chloroplast] + 4 Photon [chloroplast] + 2 Plastoquinone-9 [chloroplast] -> O2, oxygen [chloroplast] + 4 H+, proton [thylakoidLumen] + 2 Plastoquinol-9 [chloroplast]. photosystem II (EC 1.10.3.9), encoded by ATZin9_CG10140 and ATZin9_CG10200 and ATZin9_CG10550 and ATZin9_CG10930 and AtCg00070 and AtCg00080 and AtCg00220 and AtCg00270 and AtCg00300 and AtCg00550 and AtCg00560 and AtCg00570 and AtCg00580 and AtCg00690 and AtCg00700 and ATZin9_1G15510 and ATZin9_1G42340 and ATZin9_1G59980 and ATZin9_1G70640 and ATZin9_2G15290 and ATZin9_2G30920 and ATZin9_3G30300 and ATZin9_3G46220 and ATZin9_4G14790. KEGG R09503.
- 2 H2O, water [chloroplast] + 4 H+, proton [chloroplast] + 4 Photon [chloroplast] + 2 Plastoquinone-9 [chloroplast] -> O2, oxygen [chloroplast] + 4 H+, proton [thylakoidLumen] + 2 Plastoquinol-9 [chloroplast]. photosystem II (EC 1.10.3.9), encoded by ATZin9_CG10140 and ATZin9_CG10200 and ATZin9_CG10540 and ATZin9_CG10940 and AtCg00070 and AtCg00080 and AtCg00220 and AtCg00270 and AtCg00300 and AtCg00550 and AtCg00560 and AtCg00570 and AtCg00580 and AtCg00690 and AtCg00700 and ATZin9_1G15510 and ATZin9_1G42340 and ATZin9_1G59980 and ATZin9_1G70640 and ATZin9_2G15290 and ATZin9_2G30920 and ATZin9_3G30300 and ATZin9_3G46220 and ATZin9_4G14790. KEGG R09503.
- 2 H2O, water [chloroplast] + 4 H+, proton [chloroplast] + 4 Photon [chloroplast] + 2 Plastoquinone-9 [chloroplast] -> O2, oxygen [chloroplast] + 4 H+, proton [thylakoidLumen] + 2 Plastoquinol-9 [chloroplast]. photosystem II (EC 1.10.3.9), encoded by ATZin9_CG10200 and ATZin9_CG10320 and ATZin9_CG10940 and ATZin9_CG11200 and AtCg00070 and AtCg00080 and AtCg00220 and AtCg00270 and AtCg00300 and AtCg00550 and AtCg00560 and AtCg00570 and AtCg00580 and AtCg00690 and AtCg00700 and ATZin9_1G15510 and ATZin9_1G42340 and ATZin9_1G59980 and ATZin9_1G70640 and ATZin9_2G15290 and ATZin9_2G30920 and ATZin9_3G30300 and ATZin9_4G28790 and ATZin9_5G64690. KEGG R09503.
- 2 H2O, water [chloroplast] + 4 H+, proton [chloroplast] + 4 Photon [chloroplast] + 2 Plastoquinone-9 [chloroplast] -> O2, oxygen [chloroplast] + 4 H+, proton [thylakoidLumen] + 2 Plastoquinol-9 [chloroplast]. photosystem II (EC 1.10.3.9), encoded by ATZin9_CG10040 and ATZin9_CG10440 and ATZin9_CG10550 and ATZin9_CG10790 and AtCg00070 and AtCg00080 and AtCg00220 and AtCg00270 and AtCg00300 and AtCg00550 and AtCg00560 and AtCg00570 and AtCg00580 and AtCg00690 and AtCg00700 and ATZin9_1G15510 and ATZin9_1G42340 and ATZin9_1G59980 and ATZin9_1G70640 and ATZin9_2G15290 and ATZin9_2G30920 and ATZin9_3G30300 and ATZin9_3G46220 and ATZin9_4G14790. KEGG R09503.
- 2 H2O, water [chloroplast] + 4 H+, proton [chloroplast] + 4 Photon [chloroplast] + 2 Plastoquinone-9 [chloroplast] -> O2, oxygen [chloroplast] + 4 H+, proton [thylakoidLumen] + 2 Plastoquinol-9 [chloroplast]. photosystem II (EC 1.10.3.9), encoded by ATZin9_CG10040 and ATZin9_CG10440 and ATZin9_CG10540 and ATZin9_CG10800 and AtCg00070 and AtCg00080 and AtCg00220 and AtCg00270 and AtCg00300 and AtCg00550 and AtCg00560 and AtCg00570 and AtCg00580 and AtCg00690 and AtCg00700 and ATZin9_1G15510 and ATZin9_1G42340 and ATZin9_1G59980 and ATZin9_1G70640 and ATZin9_2G15290 and ATZin9_2G30920 and ATZin9_3G30300 and ATZin9_3G46220 and ATZin9_4G14790. KEGG R09503.
- 2 H2O, water [chloroplast] + 4 H+, proton [chloroplast] + 4 Photon [chloroplast] + 2 Plastoquinone-9 [chloroplast] -> O2, oxygen [chloroplast] + 4 H+, proton [thylakoidLumen] + 2 Plastoquinol-9 [chloroplast]. photosystem II (EC 1.10.3.9), encoded by ATZin9_CG10140 and ATZin9_CG10330 and ATZin9_CG10440 and ATZin9_CG10860 and AtCg00070 and AtCg00080 and AtCg00220 and AtCg00270 and AtCg00300 and AtCg00550 and AtCg00560 and AtCg00570 and AtCg00580 and AtCg00690 and AtCg00700 and ATZin9_1G15510 and ATZin9_1G42340 and ATZin9_1G59980 and ATZin9_1G70640 and ATZin9_2G15290 and ATZin9_2G30920 and ATZin9_3G30300 and ATZin9_3G46220 and ATZin9_4G14790. KEGG R09503.
- 2 H2O, water [chloroplast] + 4 H+, proton [chloroplast] + 4 Photon [chloroplast] + 2 Plastoquinone-9 [chloroplast] -> O2, oxygen [chloroplast] + 4 H+, proton [thylakoidLumen] + 2 Plastoquinol-9 [chloroplast]. photosystem II (EC 1.10.3.9), encoded by ATZin9_CG10140 and ATZin9_CG10320 and ATZin9_CG10440 and ATZin9_CG10870 and AtCg00070 and AtCg00080 and AtCg00220 and AtCg00270 and AtCg00300 and AtCg00550 and AtCg00560 and AtCg00570 and AtCg00580 and AtCg00690 and AtCg00700 and ATZin9_1G15510 and ATZin9_1G42340 and ATZin9_1G59980 and ATZin9_1G70640 and ATZin9_2G15290 and ATZin9_2G30920 and ATZin9_3G30300 and ATZin9_3G46220 and ATZin9_4G14790. KEGG R09503.
- 2 H2O, water [chloroplast] + 4 H+, proton [chloroplast] + 4 Photon [chloroplast] + 2 Plastoquinone-9 [chloroplast] -> O2, oxygen [chloroplast] + 4 H+, proton [thylakoidLumen] + 2 Plastoquinol-9 [chloroplast]. photosystem II (EC 1.10.3.9), encoded by ATZin9_CG10140 and ATZin9_CG10200 and ATZin9_CG10550 and ATZin9_CG10860 and AtCg00070 and AtCg00080 and AtCg00220 and AtCg00270 and AtCg00300 and AtCg00550 and AtCg00560 and AtCg00570 and AtCg00580 and AtCg00690 and AtCg00700 and ATZin9_1G15510 and ATZin9_1G42340 and ATZin9_1G59980 and ATZin9_1G70640 and ATZin9_2G15290 and ATZin9_2G30920 and ATZin9_3G30300 and ATZin9_3G46220 and ATZin9_4G14790. KEGG R09503.
- 2 H2O, water [chloroplast] + 4 H+, proton [chloroplast] + 4 Photon [chloroplast] + 2 Plastoquinone-9 [chloroplast] -> O2, oxygen [chloroplast] + 4 H+, proton [thylakoidLumen] + 2 Plastoquinol-9 [chloroplast]. photosystem II (EC 1.10.3.9), encoded by ATZin9_CG10140 and ATZin9_CG10200 and ATZin9_CG10540 and ATZin9_CG10870 and AtCg00070 and AtCg00080 and AtCg00220 and AtCg00270 and AtCg00300 and AtCg00550 and AtCg00560 and AtCg00570 and AtCg00580 and AtCg00690 and AtCg00700 and ATZin9_1G15510 and ATZin9_1G42340 and ATZin9_1G59980 and ATZin9_1G70640 and ATZin9_2G15290 and ATZin9_2G30920 and ATZin9_3G30300 and ATZin9_3G46220 and ATZin9_4G14790. KEGG R09503.
- 2 H2O, water [chloroplast] + 4 H+, proton [chloroplast] + 4 Photon [chloroplast] + 2 Plastoquinone-9 [chloroplast] -> O2, oxygen [chloroplast] + 4 H+, proton [thylakoidLumen] + 2 Plastoquinol-9 [chloroplast]. photosystem II (EC 1.10.3.9), encoded by ATZin9_CG10040 and ATZin9_CG10330 and ATZin9_CG10440 and ATZin9_CG10930 and AtCg00070 and AtCg00080 and AtCg00220 and AtCg00270 and AtCg00300 and AtCg00550 and AtCg00560 and AtCg00570 and AtCg00580 and AtCg00690 and AtCg00700 and ATZin9_1G15510 and ATZin9_1G42340 and ATZin9_1G59980 and ATZin9_1G70640 and ATZin9_2G15290 and ATZin9_2G30920 and ATZin9_3G30300 and ATZin9_3G46220 and ATZin9_4G14790. KEGG R09503.
- 2 H2O, water [chloroplast] + 4 H+, proton [chloroplast] + 4 Photon [chloroplast] + 2 Plastoquinone-9 [chloroplast] -> O2, oxygen [chloroplast] + 4 H+, proton [thylakoidLumen] + 2 Plastoquinol-9 [chloroplast]. photosystem II (EC 1.10.3.9), encoded by ATZin9_CG10040 and ATZin9_CG10320 and ATZin9_CG10440 and ATZin9_CG10940 and AtCg00070 and AtCg00080 and AtCg00220 and AtCg00270 and AtCg00300 and AtCg00550 and AtCg00560 and AtCg00570 and AtCg00580 and AtCg00690 and AtCg00700 and ATZin9_1G15510 and ATZin9_1G42340 and ATZin9_1G59980 and ATZin9_1G70640 and ATZin9_2G15290 and ATZin9_2G30920 and ATZin9_3G30300 and ATZin9_3G46220 and ATZin9_4G14790. KEGG R09503.
- 2 H2O, water [chloroplast] + 4 H+, proton [chloroplast] + 4 Photon [chloroplast] + 2 Plastoquinone-9 [chloroplast] -> O2, oxygen [chloroplast] + 4 H+, proton [thylakoidLumen] + 2 Plastoquinol-9 [chloroplast]. photosystem II (EC 1.10.3.9), encoded by ATZin9_CG10040 and ATZin9_CG10200 and ATZin9_CG10550 and ATZin9_CG10930 and AtCg00070 and AtCg00080 and AtCg00220 and AtCg00270 and AtCg00300 and AtCg00550 and AtCg00560 and AtCg00570 and AtCg00580 and AtCg00690 and AtCg00700 and ATZin9_1G15510 and ATZin9_1G42340 and ATZin9_1G59980 and ATZin9_1G70640 and ATZin9_2G15290 and ATZin9_2G30920 and ATZin9_3G30300 and ATZin9_3G46220 and ATZin9_4G14790. KEGG R09503.
- 2 H2O, water [chloroplast] + 4 H+, proton [chloroplast] + 4 Photon [chloroplast] + 2 Plastoquinone-9 [chloroplast] -> O2, oxygen [chloroplast] + 4 H+, proton [thylakoidLumen] + 2 Plastoquinol-9 [chloroplast]. photosystem II (EC 1.10.3.9), encoded by ATZin9_CG10040 and ATZin9_CG10200 and ATZin9_CG10540 and ATZin9_CG10940 and AtCg00070 and AtCg00080 and AtCg00220 and AtCg00270 and AtCg00300 and AtCg00550 and AtCg00560 and AtCg00570 and AtCg00580 and AtCg00690 and AtCg00700 and ATZin9_1G15510 and ATZin9_1G42340 and ATZin9_1G59980 and ATZin9_1G70640 and ATZin9_2G15290 and ATZin9_2G30920 and ATZin9_3G30300 and ATZin9_3G46220 and ATZin9_4G14790. KEGG R09503.
- 2 H2O, water [chloroplast] + 4 H+, proton [chloroplast] + 4 Photon [chloroplast] + 2 Plastoquinone-9 [chloroplast] -> O2, oxygen [chloroplast] + 4 H+, proton [thylakoidLumen] + 2 Plastoquinol-9 [chloroplast]. photosystem II (EC 1.10.3.9), encoded by ATZin9_CG10200 and ATZin9_CG10330 and ATZin9_CG10930 and ATZin9_CG11140 and AtCg00070 and AtCg00080 and AtCg00220 and AtCg00270 and AtCg00300 and AtCg00550 and AtCg00560 and AtCg00570 and AtCg00580 and AtCg00690 and AtCg00700 and ATZin9_1G15510 and ATZin9_1G42340 and ATZin9_1G59980 and ATZin9_1G70640 and ATZin9_2G15290 and ATZin9_2G30920 and ATZin9_3G30300 and ATZin9_4G28790 and ATZin9_5G64690. KEGG R09503.
- 2 H2O, water [chloroplast] + 4 H+, proton [chloroplast] + 4 Photon [chloroplast] + 2 Plastoquinone-9 [chloroplast] -> O2, oxygen [chloroplast] + 4 H+, proton [thylakoidLumen] + 2 Plastoquinol-9 [chloroplast]. photosystem II (EC 1.10.3.9), encoded by ATZin9_CG10140 and ATZin9_CG10330 and ATZin9_CG10440 and ATZin9_CG10790 and AtCg00070 and AtCg00080 and AtCg00220 and AtCg00270 and AtCg00300 and AtCg00550 and AtCg00560 and AtCg00570 and AtCg00580 and AtCg00690 and AtCg00700 and ATZin9_1G15510 and ATZin9_1G42340 and ATZin9_1G59980 and ATZin9_1G70640 and ATZin9_2G15290 and ATZin9_2G30920 and ATZin9_3G30300 and ATZin9_3G46220 and ATZin9_4G14790. KEGG R09503.
- 2 H2O, water [chloroplast] + 4 H+, proton [chloroplast] + 4 Photon [chloroplast] + 2 Plastoquinone-9 [chloroplast] -> O2, oxygen [chloroplast] + 4 H+, proton [thylakoidLumen] + 2 Plastoquinol-9 [chloroplast]. photosystem II (EC 1.10.3.9), encoded by ATZin9_CG10140 and ATZin9_CG10320 and ATZin9_CG10440 and ATZin9_CG10800 and AtCg00070 and AtCg00080 and AtCg00220 and AtCg00270 and AtCg00300 and AtCg00550 and AtCg00560 and AtCg00570 and AtCg00580 and AtCg00690 and AtCg00700 and ATZin9_1G15510 and ATZin9_1G42340 and ATZin9_1G59980 and ATZin9_1G70640 and ATZin9_2G15290 and ATZin9_2G30920 and ATZin9_3G30300 and ATZin9_3G46220 and ATZin9_4G14790. KEGG R09503.
- 2 H2O, water [chloroplast] + 4 H+, proton [chloroplast] + 4 Photon [chloroplast] + 2 Plastoquinone-9 [chloroplast] -> O2, oxygen [chloroplast] + 4 H+, proton [thylakoidLumen] + 2 Plastoquinol-9 [chloroplast]. photosystem II (EC 1.10.3.9), encoded by ATZin9_CG10140 and ATZin9_CG10200 and ATZin9_CG10550 and ATZin9_CG10790 and AtCg00070 and AtCg00080 and AtCg00220 and AtCg00270 and AtCg00300 and AtCg00550 and AtCg00560 and AtCg00570 and AtCg00580 and AtCg00690 and AtCg00700 and ATZin9_1G15510 and ATZin9_1G42340 and ATZin9_1G59980 and ATZin9_1G70640 and ATZin9_2G15290 and ATZin9_2G30920 and ATZin9_3G30300 and ATZin9_3G46220 and ATZin9_4G14790. KEGG R09503.
- 2 H2O, water [chloroplast] + 4 H+, proton [chloroplast] + 4 Photon [chloroplast] + 2 Plastoquinone-9 [chloroplast] -> O2, oxygen [chloroplast] + 4 H+, proton [thylakoidLumen] + 2 Plastoquinol-9 [chloroplast]. photosystem II (EC 1.10.3.9), encoded by ATZin9_CG10140 and ATZin9_CG10200 and ATZin9_CG10540 and ATZin9_CG10800 and AtCg00070 and AtCg00080 and AtCg00220 and AtCg00270 and AtCg00300 and AtCg00550 and AtCg00560 and AtCg00570 and AtCg00580 and AtCg00690 and AtCg00700 and ATZin9_1G15510 and ATZin9_1G42340 and ATZin9_1G59980 and ATZin9_1G70640 and ATZin9_2G15290 and ATZin9_2G30920 and ATZin9_3G30300 and ATZin9_3G46220 and ATZin9_4G14790. KEGG R09503.
- 2 H2O, water [chloroplast] + 4 H+, proton [chloroplast] + 4 Photon [chloroplast] + 2 Plastoquinone-9 [chloroplast] -> O2, oxygen [chloroplast] + 4 H+, proton [thylakoidLumen] + 2 Plastoquinol-9 [chloroplast]. photosystem II (EC 1.10.3.9), encoded by ATZin9_CG10140 and ATZin9_CG10440 and ATZin9_CG10540 and ATZin9_CG10550 and AtCg00070 and AtCg00080 and AtCg00220 and AtCg00270 and AtCg00300 and AtCg00550 and AtCg00560 and AtCg00570 and AtCg00580 and AtCg00690 and AtCg00700 and ATZin9_1G15510 and ATZin9_1G42340 and ATZin9_1G59980 and ATZin9_1G70640 and ATZin9_2G15290 and ATZin9_2G30920 and ATZin9_3G30300 and ATZin9_3G46220 and ATZin9_4G14790. KEGG R09503.
- 2 H2O, water [chloroplast] + 4 H+, proton [chloroplast] + 4 Photon [chloroplast] + 2 Plastoquinone-9 [chloroplast] -> O2, oxygen [chloroplast] + 4 H+, proton [thylakoidLumen] + 2 Plastoquinol-9 [chloroplast]. photosystem II (EC 1.10.3.9), encoded by ATZin9_CG10040 and ATZin9_CG10330 and ATZin9_CG10440 and ATZin9_CG10860 and AtCg00070 and AtCg00080 and AtCg00220 and AtCg00270 and AtCg00300 and AtCg00550 and AtCg00560 and AtCg00570 and AtCg00580 and AtCg00690 and AtCg00700 and ATZin9_1G15510 and ATZin9_1G42340 and ATZin9_1G59980 and ATZin9_1G70640 and ATZin9_2G15290 and ATZin9_2G30920 and ATZin9_3G30300 and ATZin9_3G46220 and ATZin9_4G14790. KEGG R09503.
- 2 H2O, water [chloroplast] + 4 H+, proton [chloroplast] + 4 Photon [chloroplast] + 2 Plastoquinone-9 [chloroplast] -> O2, oxygen [chloroplast] + 4 H+, proton [thylakoidLumen] + 2 Plastoquinol-9 [chloroplast]. photosystem II (EC 1.10.3.9), encoded by ATZin9_CG10040 and ATZin9_CG10320 and ATZin9_CG10440 and ATZin9_CG10870 and AtCg00070 and AtCg00080 and AtCg00220 and AtCg00270 and AtCg00300 and AtCg00550 and AtCg00560 and AtCg00570 and AtCg00580 and AtCg00690 and AtCg00700 and ATZin9_1G15510 and ATZin9_1G42340 and ATZin9_1G59980 and ATZin9_1G70640 and ATZin9_2G15290 and ATZin9_2G30920 and ATZin9_3G30300 and ATZin9_3G46220 and ATZin9_4G14790. KEGG R09503.
- 2 H2O, water [chloroplast] + 4 H+, proton [chloroplast] + 4 Photon [chloroplast] + 2 Plastoquinone-9 [chloroplast] -> O2, oxygen [chloroplast] + 4 H+, proton [thylakoidLumen] + 2 Plastoquinol-9 [chloroplast]. photosystem II (EC 1.10.3.9), encoded by ATZin9_CG10040 and ATZin9_CG10200 and ATZin9_CG10550 and ATZin9_CG10860 and AtCg00070 and AtCg00080 and AtCg00220 and AtCg00270 and AtCg00300 and AtCg00550 and AtCg00560 and AtCg00570 and AtCg00580 and AtCg00690 and AtCg00700 and ATZin9_1G15510 and ATZin9_1G42340 and ATZin9_1G59980 and ATZin9_1G70640 and ATZin9_2G15290 and ATZin9_2G30920 and ATZin9_3G30300 and ATZin9_3G46220 and ATZin9_4G14790. KEGG R09503.
- 2 H2O, water [chloroplast] + 4 H+, proton [chloroplast] + 4 Photon [chloroplast] + 2 Plastoquinone-9 [chloroplast] -> O2, oxygen [chloroplast] + 4 H+, proton [thylakoidLumen] + 2 Plastoquinol-9 [chloroplast]. photosystem II (EC 1.10.3.9), encoded by ATZin9_CG10040 and ATZin9_CG10200 and ATZin9_CG10540 and ATZin9_CG10870 and AtCg00070 and AtCg00080 and AtCg00220 and AtCg00270 and AtCg00300 and AtCg00550 and AtCg00560 and AtCg00570 and AtCg00580 and AtCg00690 and AtCg00700 and ATZin9_1G15510 and ATZin9_1G42340 and ATZin9_1G59980 and ATZin9_1G70640 and ATZin9_2G15290 and ATZin9_2G30920 and ATZin9_3G30300 and ATZin9_3G46220 and ATZin9_4G14790. KEGG R09503.
- 2 H2O, water [chloroplast] + 4 H+, proton [chloroplast] + 4 Photon [chloroplast] + 2 Plastoquinone-9 [chloroplast] -> O2, oxygen [chloroplast] + 4 H+, proton [thylakoidLumen] + 2 Plastoquinol-9 [chloroplast]. photosystem II (EC 1.10.3.9), encoded by ATZin9_CG10140 and ATZin9_CG10200 and ATZin9_CG10330 and ATZin9_CG10930 and AtCg00070 and AtCg00080 and AtCg00220 and AtCg00270 and AtCg00300 and AtCg00550 and AtCg00560 and AtCg00570 and AtCg00580 and AtCg00690 and AtCg00700 and ATZin9_1G15510 and ATZin9_1G42340 and ATZin9_1G59980 and ATZin9_1G70640 and ATZin9_2G15290 and ATZin9_2G30920 and ATZin9_3G30300 and ATZin9_3G46220 and ATZin9_4G14790. KEGG R09503.
- 2 H2O, water [chloroplast] + 4 H+, proton [chloroplast] + 4 Photon [chloroplast] + 2 Plastoquinone-9 [chloroplast] -> O2, oxygen [chloroplast] + 4 H+, proton [thylakoidLumen] + 2 Plastoquinol-9 [chloroplast]. photosystem II (EC 1.10.3.9), encoded by ATZin9_CG10200 and ATZin9_CG10320 and ATZin9_CG10940 and ATZin9_CG11140 and AtCg00070 and AtCg00080 and AtCg00220 and AtCg00270 and AtCg00300 and AtCg00550 and AtCg00560 and AtCg00570 and AtCg00580 and AtCg00690 and AtCg00700 and ATZin9_1G15510 and ATZin9_1G42340 and ATZin9_1G59980 and ATZin9_1G70640 and ATZin9_2G15290 and ATZin9_2G30920 and ATZin9_3G30300 and ATZin9_4G28790 and ATZin9_5G64690. KEGG R09503.
- 2 H2O, water [chloroplast] + 4 H+, proton [chloroplast] + 4 Photon [chloroplast] + 2 Plastoquinone-9 [chloroplast] -> O2, oxygen [chloroplast] + 4 H+, proton [thylakoidLumen] + 2 Plastoquinol-9 [chloroplast]. photosystem II (EC 1.10.3.9), encoded by ATZin9_CG10140 and ATZin9_CG10200 and ATZin9_CG10320 and ATZin9_CG10940 and AtCg00070 and AtCg00080 and AtCg00220 and AtCg00270 and AtCg00300 and AtCg00550 and AtCg00560 and AtCg00570 and AtCg00580 and AtCg00690 and AtCg00700 and ATZin9_1G15510 and ATZin9_1G42340 and ATZin9_1G59980 and ATZin9_1G70640 and ATZin9_2G15290 and ATZin9_2G30920 and ATZin9_3G30300 and ATZin9_3G46220 and ATZin9_4G14790. KEGG R09503.
- 2 H2O, water [chloroplast] + 4 H+, proton [chloroplast] + 4 Photon [chloroplast] + 2 Plastoquinone-9 [chloroplast] -> O2, oxygen [chloroplast] + 4 H+, proton [thylakoidLumen] + 2 Plastoquinol-9 [chloroplast]. photosystem II (EC 1.10.3.9), encoded by ATZin9_CG10040 and ATZin9_CG10330 and ATZin9_CG10440 and ATZin9_CG10790 and AtCg00070 and AtCg00080 and AtCg00220 and AtCg00270 and AtCg00300 and AtCg00550 and AtCg00560 and AtCg00570 and AtCg00580 and AtCg00690 and AtCg00700 and ATZin9_1G15510 and ATZin9_1G42340 and ATZin9_1G59980 and ATZin9_1G70640 and ATZin9_2G15290 and ATZin9_2G30920 and ATZin9_3G30300 and ATZin9_3G46220 and ATZin9_4G14790. KEGG R09503.
- 2 H2O, water [chloroplast] + 4 H+, proton [chloroplast] + 4 Photon [chloroplast] + 2 Plastoquinone-9 [chloroplast] -> O2, oxygen [chloroplast] + 4 H+, proton [thylakoidLumen] + 2 Plastoquinol-9 [chloroplast]. photosystem II (EC 1.10.3.9), encoded by ATZin9_CG10040 and ATZin9_CG10320 and ATZin9_CG10440 and ATZin9_CG10800 and AtCg00070 and AtCg00080 and AtCg00220 and AtCg00270 and AtCg00300 and AtCg00550 and AtCg00560 and AtCg00570 and AtCg00580 and AtCg00690 and AtCg00700 and ATZin9_1G15510 and ATZin9_1G42340 and ATZin9_1G59980 and ATZin9_1G70640 and ATZin9_2G15290 and ATZin9_2G30920 and ATZin9_3G30300 and ATZin9_3G46220 and ATZin9_4G14790. KEGG R09503.
- 2 H2O, water [chloroplast] + 4 H+, proton [chloroplast] + 4 Photon [chloroplast] + 2 Plastoquinone-9 [chloroplast] -> O2, oxygen [chloroplast] + 4 H+, proton [thylakoidLumen] + 2 Plastoquinol-9 [chloroplast]. photosystem II (EC 1.10.3.9), encoded by ATZin9_CG10040 and ATZin9_CG10200 and ATZin9_CG10550 and ATZin9_CG10790 and AtCg00070 and AtCg00080 and AtCg00220 and AtCg00270 and AtCg00300 and AtCg00550 and AtCg00560 and AtCg00570 and AtCg00580 and AtCg00690 and AtCg00700 and ATZin9_1G15510 and ATZin9_1G42340 and ATZin9_1G59980 and ATZin9_1G70640 and ATZin9_2G15290 and ATZin9_2G30920 and ATZin9_3G30300 and ATZin9_3G46220 and ATZin9_4G14790. KEGG R09503.
- 2 H2O, water [chloroplast] + 4 H+, proton [chloroplast] + 4 Photon [chloroplast] + 2 Plastoquinone-9 [chloroplast] -> O2, oxygen [chloroplast] + 4 H+, proton [thylakoidLumen] + 2 Plastoquinol-9 [chloroplast]. photosystem II (EC 1.10.3.9), encoded by ATZin9_CG10040 and ATZin9_CG10200 and ATZin9_CG10540 and ATZin9_CG10800 and AtCg00070 and AtCg00080 and AtCg00220 and AtCg00270 and AtCg00300 and AtCg00550 and AtCg00560 and AtCg00570 and AtCg00580 and AtCg00690 and AtCg00700 and ATZin9_1G15510 and ATZin9_1G42340 and ATZin9_1G59980 and ATZin9_1G70640 and ATZin9_2G15290 and ATZin9_2G30920 and ATZin9_3G30300 and ATZin9_3G46220 and ATZin9_4G14790. KEGG R09503.
- 2 H2O, water [chloroplast] + 4 H+, proton [chloroplast] + 4 Photon [chloroplast] + 2 Plastoquinone-9 [chloroplast] -> O2, oxygen [chloroplast] + 4 H+, proton [thylakoidLumen] + 2 Plastoquinol-9 [chloroplast]. photosystem II (EC 1.10.3.9), encoded by ATZin9_CG10040 and ATZin9_CG10440 and ATZin9_CG10540 and ATZin9_CG10550 and AtCg00070 and AtCg00080 and AtCg00220 and AtCg00270 and AtCg00300 and AtCg00550 and AtCg00560 and AtCg00570 and AtCg00580 and AtCg00690 and AtCg00700 and ATZin9_1G15510 and ATZin9_1G42340 and ATZin9_1G59980 and ATZin9_1G70640 and ATZin9_2G15290 and ATZin9_2G30920 and ATZin9_3G30300 and ATZin9_3G46220 and ATZin9_4G14790. KEGG R09503.
- 2 H2O, water [chloroplast] + 4 H+, proton [chloroplast] + 4 Photon [chloroplast] + 2 Plastoquinone-9 [chloroplast] -> O2, oxygen [chloroplast] + 4 H+, proton [thylakoidLumen] + 2 Plastoquinol-9 [chloroplast]. photosystem II (EC 1.10.3.9), encoded by ATZin9_CG10140 and ATZin9_CG10200 and ATZin9_CG10330 and ATZin9_CG10860 and AtCg00070 and AtCg00080 and AtCg00220 and AtCg00270 and AtCg00300 and AtCg00550 and AtCg00560 and AtCg00570 and AtCg00580 and AtCg00690 and AtCg00700 and ATZin9_1G15510 and ATZin9_1G42340 and ATZin9_1G59980 and ATZin9_1G70640 and ATZin9_2G15290 and ATZin9_2G30920 and ATZin9_3G30300 and ATZin9_3G46220 and ATZin9_4G14790. KEGG R09503.
- 2 H2O, water [chloroplast] + 4 H+, proton [chloroplast] + 4 Photon [chloroplast] + 2 Plastoquinone-9 [chloroplast] -> O2, oxygen [chloroplast] + 4 H+, proton [thylakoidLumen] + 2 Plastoquinol-9 [chloroplast]. photosystem II (EC 1.10.3.9), encoded by ATZin9_CG10140 and ATZin9_CG10200 and ATZin9_CG10320 and ATZin9_CG10870 and AtCg00070 and AtCg00080 and AtCg00220 and AtCg00270 and AtCg00300 and AtCg00550 and AtCg00560 and AtCg00570 and AtCg00580 and AtCg00690 and AtCg00700 and ATZin9_1G15510 and ATZin9_1G42340 and ATZin9_1G59980 and ATZin9_1G70640 and ATZin9_2G15290 and ATZin9_2G30920 and ATZin9_3G30300 and ATZin9_3G46220 and ATZin9_4G14790. KEGG R09503.